One subsystem of Path2Models BMID000000140653, a genome-scale metabolic model of Shigella flexneri 2a str. 301: 2 reactions and 2 genes.
The model assigns no subsystems; reactions are grouped by the KEGG pathway of their KEGG reaction, so a group may be only a fragment of its pathway. Arrows are two-way because the pipeline did not curate directions.

- H2O + hydrogen phosphonatoacetate(2-) ⇌ H(+) + acetate + phosphate in the intracellular. Phosphonoacetate phosphonohydrolase (EC 3.11.1.2), encoded by phnA [SF4115].
- H(+) + CoA + N-acetyl demethylphosphinothricin ⇌ acetyl-CoA(4-) + demethyl-phosphinothricin in the intracellular. acetyl-CoA:demethylphosphinothricin N-acetyltransferase (EC 2.3.1.-), encoded by SF1769.

Subsystem: Phosphonate and phosphinate metabolism